Aquifex_aeolicus_VF5_SEED_model (yw595/SEED): Glycerol and Glycerol-3-phosphate Uptake and Utilization
Organism: Aquifex aeolicus VF5
4 reactions and 3 genes.

- ATP + Glycerol <-> ADP + Glycerol-3-phosphate in the cytosol. ATP:glycerol 3-phosphotransferase (EC 2.7.1.30), encoded by peg.321.
- FAD + Glycerol-3-phosphate <-> Glycerone-phosphate + FADH2 in the cytosol. sn-Glycerol-3-phosphate:(acceptor) 2-oxidoreductase (EC 1.1.99.5), encoded by peg.1138.
- NADP + Glycerol-3-phosphate <-> NADPH + H+ + Glycerone-phosphate in the cytosol. sn-Glycerol-3-phosphate:NADP+ 2-oxidoreductase (EC 1.1.1.94), encoded by peg.1135.
- NAD + Glycerol-3-phosphate <-> NADH + H+ + Glycerone-phosphate in the cytosol. sn-Glycerol-3-phosphate:NAD+ 2-oxidoreductase (EC 1.1.1.8), encoded by peg.1135.